1196178.3 (emmamglass/PATHGENN): Citrate cycle (TCA cycle)
Organism: Listeria monocytogenes serotype 1/2a str. 98-2035
8 reactions and 8 genes.
The model file names no subsystems; reactions are grouped by the subsystem or pathway that their identifiers have in BiGG, VMH, KEGG or MetaCyc, so a group may be only a fragment of its pathway.
The model names genes by KEGG entries, such as lmo:lmo1072. These are probably homologs, not this organism's own genes.

1. Pyruvic Carboxylase, EC 6.4.1.1
   ATP + Pyruvate + H2CO3 -> ADP + Phosphate + Oxaloacetate + H+  (cytosol)
   Genes: lmo:lmo1072

2. Citrate Synthase, EC 2.3.3.1, 2.3.3.16, 2.3.3.3
   H2O + Acetyl-CoA + Oxaloacetate -> CoA + H+ + Citrate  (cytosol)
   Genes: lmo:lmo1567

3. Aconitate Hydratase, EC 4.2.1.3, 4.2.1.4
   Citrate <-> H2O + cis-Aconitate  (cytosol)
   Genes: lmn:LM5578_1788

4. Aconitate Hydratase, Cytoplasmic, Putative / Citrate Hydro-Lyase/Aconitase, Putative, EC 4.2.1.3
   cis-Aconitate + H2O <-> Isocitrate  (cytosol)
   Genes: lmn:LM5578_1788

5. Isocitrate:Nadp+ Oxidoreductase, EC 1.1.1.42
   Isocitrate + NADP <-> NADPH + H+ + Oxalosuccinate  (cytosol)
   Genes: lmo:lmo1566

6. IDH (ambiguous), EC 1.1.1.42, 4.1.1.-
   Oxalosuccinate + H+ -> CO2 + 2-Oxoglutarate  (cytosol)
   Genes: lmo:lmo1566

7. Fumarate Hydratase, EC 4.2.1.2
   L-Malate <-> Fumarate + H2O  (cytosol)
   Genes: ccv:CCV52592_0433 or lmo:lmo2225

8. Complex_II, EC 1.3.5.1
   Succinate + Q <-> QH2 + Fumarate  (cytosol)
   Genes: law:LACWKB8_0528 or lmn:LM5578_0390